Starch and sucrose metabolism in Prevotella nanceiensis DSM 19126
Subsystem of AGORA 1.03 Prevotella nanceiensis DSM 19126, a genome-scale metabolic model of Prevotella nanceiensis DSM 19126. It holds 14 reactions and 11 genes.

1. Amylomaltase (maltotriose), EC 2.4.1.25
   Maltose + maltotriose -> D-glucose + Maltotetraose  (cytosol)
   Genes: g.29667.CDS.1112

2. beta-glucosidase (methyl-alpha-D-glucoside)
   Water + alpha-Methyl-D-glucoside <-> D-glucose + methanol  (cytosol)
   Genes: g.29667.CDS.2142 or g.29667.CDS.702

3. beta-glucosidase
   Water + beta-Methylglucoside <-> D-glucose + methanol  (cytosol)
   Genes: g.29667.CDS.702 or g.29667.CDS.2142

4. Amylomaltase (maltotetraose), EC 2.4.1.25
   Maltose + Maltotetraose -> D-glucose + maltopentaose  (cytosol)
   Genes: g.29667.CDS.1112

5. Amylomaltase (maltopentaose), EC 2.4.1.25
   Maltose + maltopentaose -> D-glucose + Maltohexaose  (cytosol)
   Genes: g.29667.CDS.1112

6. Amylomaltase (maltohexaose), EC 2.4.1.25
   Maltose + Maltohexaose -> D-glucose + maltoheptaose  (cytosol)
   Genes: g.29667.CDS.1112

7. 1,4-beta-D-Glucan glucohydrolase, EC 3.2.1.21, 3.2.1.74
   cellobiose + Water -> 2 D-glucose  (cytosol)
   Genes: g.29667.CDS.2142 or g.29667.CDS.702

8. 1,4-beta-D-Glucan glucohydrolase, reversible
   cellobiose + Water <-> 2 beta D-glucose  (cytosol)
   Genes: (g.29667.CDS.702 or g.29667.CDS.2142) or g.29667.CDS.1993

9. beta-fructofuranosidase, EC 3.2.1.26
   Water + Sucrose 6-phosphate -> D-Fructose + D-Glucose 6-phosphate  (cytosol)
   Genes: g.29667.CDS.74

10. glycogen phosphorylase
   Glycogen + hydrogenphosphate -> D-Glucose 1-phosphate  (cytosol)
   Genes: g.29667.CDS.70

11. 3 phospho D glyceroyl phosphate alpha D glucose 1 phosphate 6 phosphotransferase
   3-Phospho-D-glyceroyl phosphate + D-Glucose 1-phosphate <-> 3-Phospho-D-glycerate + Alpha-D-Glucose 1,6-bisphosphate  (cytosol)
   Genes: g.29667.CDS.820

12. Alpha-Glucosidase, EC 3.2.1.20
   Water + Maltose -> 2 D-glucose  (cytosol)
   Genes: g.29667.CDS.754 or g.29667.CDS.1322

13. maltose O-acetyltransferase, EC 2.3.1.79
   Acetyl-CoA + Maltose <-> Acetyl-maltose + Coenzyme A  (cytosol)
   Genes: g.29667.CDS.988

14. Alpha, Alpha-Trehalase, EC 3.2.1.28
   Water + Trehalose -> 2 D-glucose  (cytosol)
   Genes: g.29667.CDS.1218